One subsystem of EMBL GEMs Caulobacter crescentus NA1000, a genome-scale metabolic model of Caulobacter crescentus NA1000: 12 reactions and 8 genes.
The model file names no subsystems; reactions are grouped by the subsystem or pathway that their identifiers have in BiGG, VMH, KEGG or MetaCyc, so a group may be only a fragment of its pathway.

- H2O + Two linked disacharide pentapeptide and tripeptide murein units (uncrosslinked, middle of chain) -> D-Alanine + Two linked disacharide tetrapeptide and tripeptide murein units (uncrosslinked, middle of chain) in the periplasm. Murein D,D-carboxypeptidase (murein5p3p) (periplasm) (EC 3.4.16.4), encoded by crbA.
- H2O + Two linked disacharide tetrapeptide and tripeptide murein units (uncrosslinked, middle of chain) -> D-Alanine + Two linked disacharide tripeptide murein units (uncrosslinked, middle of chain) in the periplasm. Murein L,D-carboxypeptidase (murein4p3p) (periplasm) (EC 3.4.17.13), no gene assigned.
- 2 Undecaprenyl-diphospho-N-acetylmuramoyl-(N-acetylglucosamine)-L-ala-D-glu-meso-2,6-diaminopimeloyl-D-ala-D-ala [cytosol] -> 2 H+ [cytosol] + 2 Undecaprenyl diphosphate [cytosol] + Two linked disacharide pentapeptide murein units (uncrosslinked, middle of chain) [periplasm]. Murein polymerizing transglycosylase, encoded by mtgA or pbpY or ftsI or pbpC or pbpZ or (mviN and mtgA) or (mviN and pbpZ).
- Two linked disacharide pentapeptide murein units (uncrosslinked, middle of chain) -> D-Alanine + Two disacharide linked murein units, pentapeptide crosslinked tetrapeptide (A2pm->D-ala) (middle of chain) in the periplasm. Murein crosslinking transpeptidase 1A:(A2pm->D-ala) (periplasm), encoded by mtgA or CCNA_01615.
- H2O + Two disacharide linked murein units, pentapeptide crosslinked tetrapeptide (A2pm->D-ala) (middle of chain) -> D-Alanine + Two disacharide linked murein units, tetrapeptide corsslinked tetrapeptide (A2pm->D-ala) (middle of chain) in the periplasm. Murein D,D-carboxypeptidase (murein5px4p) (periplasm) (EC 3.4.16.4), encoded by crbA.
- Two linked disacharide pentapeptide murein units (uncrosslinked, middle of chain) -> D-Alanyl-D-alanine + Two disacharide linked murein units, pentapeptide corsslinked tripeptide (A2pm->A2pm) (middle of chain) in the periplasm. Murein crosslinking transpeptidase 1B:(A2pm->A2pm) (periplasm), encoded by mtgA or CCNA_01615.
- H2O + Two linked disacharide pentapeptide murein units (uncrosslinked, middle of chain) -> D-Alanine + Two linked disacharide pentapeptide and tetrapeptide murein units (uncrosslinked, middle of chain) in the periplasm. Murein D,D-carboxypeptidase (murein5p5p) (periplasm) (EC 3.4.16.4), encoded by crbA.
- H2O + Two linked disacharide pentapeptide and tetrapeptide murein units (uncrosslinked, middle of chain) -> D-Alanine + Two linked disacharide tetrapeptide murein units (uncrosslinked, middle of chain) in the periplasm. Murein D,D-carboxypeptidase (murein5p4p) (periplasm) (EC 3.4.16.4), encoded by crbA.
- H2O + Two linked disacharide tetrapeptide murein units (uncrosslinked, middle of chain) -> D-Alanine + Two linked disacharide tetrapeptide and tripeptide murein units (uncrosslinked, middle of chain) in the periplasm. Murein L,D-carboxypeptidase (murein4p4p) (periplasm) (EC 3.4.17.13), no gene assigned.
- Undecaprenyl-diphospho-N-acetylmuramoyl-(N-acetylglucosamine)-L-ala-D-glu-meso-2,6-diaminopimeloyl-D-ala-D-ala [cytosol] + Two linked disacharide pentapeptide murein units (uncrosslinked, middle of chain) [periplasm] -> H+ [cytosol] + Undecaprenyl diphosphate [cytosol] + Three linked disacharide pentapeptide murein units (uncrosslinked, middle of chain) [periplasm]. Murein polymerizing transglycosylase 2 (three linked units), encoded by mtgA or pbpZ or (mviN and mtgA) or (mviN and pbpZ).
- Three linked disacharide pentapeptide murein units (uncrosslinked, middle of chain) -> 2 D-Alanine + Three disacharide linked murein units (pentapeptide crosslinked tetrapeptide (A2pm->D-ala) tetrapeptide corsslinked tetrapeptide (A2pm->D-ala)) (middle of chain) in the periplasm. Murein crosslinking transpeptidase 1A:(A2pm->D-ala) (periplasm), encoded by mtgA or CCNA_01615.
- H2O + Three disacharide linked murein units (pentapeptide crosslinked tetrapeptide (A2pm->D-ala) tetrapeptide corsslinked tetrapeptide (A2pm->D-ala)) (middle of chain) -> D-Alanine + Three disacharide linked murein units (tetrapeptide crosslinked tetrapeptide (A2pm->D-ala) & tetrapeptide corsslinked tetrapeptide (A2pm->D-ala)) (middle of chain) in the periplasm. Murein D,D-carboxypeptidase (murein5px4px4p) (periplasm) (EC 3.4.16.4), encoded by crbA.

Subsystem: Murein Biosynthesis